One subsystem of Generic genome-scale metabolic model of Homo sapiens (QuantitativeBiology/ai-hackathon-humangem), a genome-scale metabolic model of Homo sapiens: 437 reactions and 70 genes (part 3 of 3).

- 3(S)-hydroxy-docosa-7,10,13,16,19-all-cis-pentaenoyl-CoA <=> 2-trans-7,10,13,16,19-all-cis-docosahexaenoyl-CoA + H2O in the endoplasmic reticulum. ELOVL fatty acid elongase (EC 1.2.1.48), encoded by ELOVL1. PMID 10970790.
- 2-trans-7,10,13,16,19-all-cis-docosahexaenoyl-CoA + H+ + NADPH <=> (7Z,10Z,13Z,16Z,19Z)-docosapentaenoyl-CoA + NADP+ in the endoplasmic reticulum. ELOVL fatty acid elongase (2-trans-7,10,13,16,19-all-cis-docosahexaenoyl-CoA) (EC 1.14.11.18), encoded by ELOVL1. PMID 10970790.
- (7Z,10Z,13Z,16Z,19Z)-docosapentaenoyl-CoA + H+ + malonyl-CoA => 3-oxo-all-cis-6,9,12,15,18-tetracosapentaenoyl-CoA + CO2 + CoA in the endoplasmic reticulum. 3-hydroxyacyl-CoA dehydrogenase ((7Z,10Z,13Z,16Z,19Z)-docosapentaenoyl-CoA) (EC 1.1.1.35), encoded by ELOVL5 or ELOVL1 or ELOVL6 or ELOVL2. PMID 10970790. MetaNetX MNXR103801.
- 3-oxo-all-cis-6,9,12,15,18-tetracosapentaenoyl-CoA + H+ + NADPH <=> 3(S)-hydroxy-tetracosa-9,12,15,18,21-all-cis-pentaenoyl-CoA + NADP+ in the endoplasmic reticulum. ELOVL fatty acid elongase (3-oxo-all-cis-6,9,12,15,18-tetracosapentaenoyl-CoA) (EC 1.3.3.6), encoded by ELOVL1. PMID 10970790. MetaNetX MNXR103802.
- 3(S)-hydroxy-tetracosa-9,12,15,18,21-all-cis-pentaenoyl-CoA <=> 2-trans-9,12,15,18,21-all-cis-tetracosahexaenoyl-CoA + H2O in the endoplasmic reticulum. ELOVL fatty acid elongase (EC 4.2.1.17), encoded by ELOVL1. PMID 10970790.
- 2-trans-9,12,15,18,21-all-cis-tetracosahexaenoyl-CoA + H+ + NADPH <=> (9Z,12Z,15Z,18Z,21Z)-tetracosapentaenoyl-CoA + NADP+ in the endoplasmic reticulum. ELOVL fatty acid elongase (2-trans-9,12,15,18,21-all-cis-tetracosahexaenoyl-CoA) (EC 2.3.1.199), encoded by ELOVL1. PMID 10970790.
- (4Z,7Z,10Z,13Z,16Z,19Z)-docosahexaenoyl-CoA + 3 H+ + NADPH <=> (7Z,10Z,13Z,16Z)-docosatetraenoyl-CoA + NADP+ in the cytosol. (4Z,7Z,10Z,13Z,16Z,19Z)-docosahexaenoyl-CoA reduction, no gene assigned. PMID 10970790. MetaNetX MNXR206633.
- (7Z,10Z,13Z,16Z)-docosatetraenoyl-CoA + malonyl-CoA => 3-oxo-all-cis-6,9,12,15,18-tetracosapentaenoyl-CoA + CO2 + CoA + H+ in the cytosol. ELOVL fatty acid elongase ((7Z,10Z,13Z,16Z)-docosatetraenoyl-CoA) (EC 2.3.1.199), encoded by ELOVL5 or ELOVL4 or ELOVL6 or ELOVL2. PMID 10970790.
- (4Z,7Z,10Z,13Z,16Z,19Z)-docosahexaenoyl-CoA + 3 H+ + NADPH <=> (7Z,10Z,13Z,16Z)-docosatetraenoyl-CoA + NADP+ in the endoplasmic reticulum. ELOVL fatty acid elongase ((4Z,7Z,10Z,13Z,16Z,19Z)-docosahexaenoyl-CoA) (EC 2.3.1.199), encoded by ELOVL1. PMID 10970790. MetaNetX MNXR206633.
- (7Z,10Z,13Z,16Z)-docosatetraenoyl-CoA + malonyl-CoA => 3-oxo-all-cis-6,9,12,15,18-tetracosapentaenoyl-CoA + CO2 + CoA + H+ in the endoplasmic reticulum. ELOVL fatty acid elongase ((7Z,10Z,13Z,16Z)...) (EC 1.1.1.50), encoded by ELOVL5 or ELOVL1 or ELOVL6 or ELOVL2. PMID 10970790.
- arachidonoyl-CoA + H+ + malonyl-CoA => 3-oxo-docosa-7,10,13,16-all-cis-tetraenoyl-CoA + CO2 + CoA in the endoplasmic reticulum. 3beta-hydroxy-Delta(5)-steroid dehydrogenase (arachidonyl-CoA) (EC 1.1.1.145), encoded by ELOVL5 or ELOVL1 or ELOVL6 or ELOVL2. PMID 10970790.
- 3-oxo-docosa-7,10,13,16-all-cis-tetraenoyl-CoA + H+ + NADPH <=> 3(S)-hydroxy-docosa-7,10,13,16-all-cis-tetraenoyl-CoA + NADP+ in the endoplasmic reticulum. ELOVL fatty acid elongase (3-oxo-docosa-7,10,13,16-all-cis-tetraenoyl-CoA) (EC 2.3.1.199), encoded by ELOVL1. PMID 10970790.
- 3(S)-hydroxy-docosa-7,10,13,16-all-cis-tetraenoyl-CoA <=> (2E,7Z,10Z,13Z,16Z)-docosapentaenoyl-CoA + H2O in the endoplasmic reticulum. ELOVL fatty acid elongase (EC 2.3.1.199), encoded by ELOVL1. PMID 10970790.
- H+ + linoleoyl-CoA + malonyl-CoA => 3-oxoeicosa-cis,cis-11,14-dienoyl-CoA + CO2 + CoA in the endoplasmic reticulum. ELOVL fatty acid elongase (linoleoyl-CoA) (EC 2.3.1.199), encoded by ELOVL5 or ELOVL1 or ELOVL6 or ELOVL2. PMID 10970790.
- 3-oxoeicosa-cis,cis-11,14-dienoyl-CoA + H+ + NADPH <=> (3S)-hydroxy-eicosa-cis,cis-11,14-dienoyl-CoA + NADP+ in the endoplasmic reticulum. ELOVL fatty acid elongase (3-oxoeicosa-cis,cis-11,14-dienoyl-CoA) (EC 2.3.1.199), encoded by ELOVL1. PMID 10970790.
- (3S)-hydroxy-eicosa-cis,cis-11,14-dienoyl-CoA <=> H2O + trans,cis,cis-2,11,14-eicosatrienoyl-CoA in the endoplasmic reticulum. ELOVL fatty acid elongase ((3S)-hydroxy-eicosa-cis,cis-11,14-dienoyl-CoA) (EC 2.3.1.199), encoded by ELOVL1. PMID 10970790.
- H+ + NADPH + trans,cis,cis-2,11,14-eicosatrienoyl-CoA <=> (11Z,14Z)-eicosadienoyl-CoA + NADP+ in the endoplasmic reticulum. ELOVL fatty acid elongase (trans,cis,cis-2,11,14-eicosatrienoyl-CoA) (EC 2.3.1.199), encoded by ELOVL1. PMID 10970790.
- 3alpha,7alpha,12alpha-trihydroxy-5beta-cholest-24-enoyl-CoA + H2O <=> 24(R),25(R)-varanoyl-CoA in the peroxisome. enoyl-CoA hydratase (EC 4.2.1.17), encoded by EHHADH. PMID 10709654.
- NAD+ + 24(R),25(R)-varanoyl-CoA <=> 3alpha,7alpha,12alpha-trihydroxy-5beta-24-oxocholestanoyl-CoA + H+ + NADH in the peroxisome. 3-hydroxyacyl-CoA dehydrogenase (EC 1.1.1.35), encoded by EHHADH or HSD17B4. PMID 10709654. MetaNetX MNXR103850.
- NAD+ + 24(R),25(R)-varanoyl-CoA <=> 3alpha,7alpha,12alpha-trihydroxy-5beta-24-oxocholestanoyl-CoA + H+ + NADH in the cytosol. 3-hydroxyacyl-CoA dehydrogenase (EC 1.1.1.35), no gene assigned. PMID 10709654. MetaNetX MNXR103850.
- FAD + cis-6-dodecenoyl-CoA => FADH2 + trans,cis-lauro-2,6-dienoyl-CoA in the peroxisome. acyl-CoA oxidase (EC 1.3.3.6), encoded by ACOX3 or ACOX1 or ACOX2. PMID 11356164, 7775433.
- 4-cis-decenoyl-CoA + O2 => H2O2 + 2-trans-4-cis-decadienoyl-CoA in the mitochondria. acyl-CoA oxidase (EC 1.3.3.6), encoded by ACOX1. PMID 11356164, 7775433.
- H+ + NADPH + 2-trans-4-cis-decadienoyl-CoA => NADP+ + trans-3-decenoyl-CoA in the mitochondria. Reduction (C10:2->C10:1), Mitochondrial (EC 1.3.1.124), encoded by DECR1. PMID 7818482.
- tiglyl-CoA [mitochondria] <=> tiglyl-CoA [cytosol]. transport of 2-methylcrotonoyl-CoA into cytosol, encoded by DBI. PMID 20511713, 11859412, 16908521, 8001684. MetaNetX MNXR190424.
- (R)-3-hydroxybutanoyl-CoA [mitochondria] <=> (R)-3-hydroxybutanoyl-CoA [cytosol]. transport of (R)-3-hydroxybutanoyl-CoA into cytosol, encoded by DBI. PMID 20511713, 11859412, 16908521, 8001684. MetaNetX MNXR94892.
- decanoic acid [cytosol] <=> decanoic acid [endoplasmic reticulum]. Transport of Decanoate (N-C10:0) into the E.R. by Diffusion, no gene assigned. PMID 20086080, 16829065, 19801636, 10446294. MetaNetX MNXR97181.
- decanoic acid + H+ + NADPH + O2 => H2O + NADP+ + 10-hydroxydecanoic acid in the endoplasmic reticulum. Fatty Acid Omega Oxidation (Mc10->W-Ohmc10), Endoplasmatic Reticulum (EC 1.14.14.-), encoded by CYP4F2 and CYP4F3. PMID 8596483. MetaNetX MNXR99380.
- 10-hydroxydecanoic acid [endoplasmic reticulum] <=> 10-hydroxydecanoic acid [cytosol]. Transport of W-Hydroxydecanoic Acid by Diffusion, no gene assigned. PMID 10331655, 11478366. MetaNetX MNXR102185.
- H2O + 2 NAD+ + 10-hydroxydecanoic acid => 3 H+ + 2 NADH + sebacic acid in the cytosol. Fatty Acid Omega Oxidation (W-Ohmc10->Dc10), encoded by ALDH3A2 and ADH5. MetaNetX MNXR99381.
- ATP + CoA + sebacic acid => AMP + PPi + sebacoyl-CoA in the cytosol. Activation of Sebacic Acidd, no gene assigned. PMID 16103133. Rhea 40287; MetaNetX MNXR104305.
- sebacic acid [peroxisome] <=> sebacic acid [cytosol]. Transport of Sebacic Acid into Cytosol (Diffusion), encoded by PXMP2. PMID 20086080, 16829065, 19801636, 10446294, 19352492. MetaNetX MNXR104306. PXMP2 forms a non-selective pore in the peroxisomal membrane; Pxmp2-/- mice keep part of this permeability (PMID:19352492)
- ATP [cytosol] + cis-erucic acid [extracellular] + CoA [cytosol] => AMP [cytosol] + PPi [cytosol] + 13-docosenoyl-CoA [cytosol]. Absorption Or Uptake of 13-Docosenoic Acid into Cells, encoded by SLC27A5 or SLC27A6 or SLC27A1 or SLC27A2 or SLC27A3 or SLC27A4. PMID 16868315, 17901542, 16357361, 17495600.
- behenic acid [cytosol] <=> behenic acid [endoplasmic reticulum]. Transport of Docosanoic Acid by Diffusion, no gene assigned. PMID 10331655, 11478365. MetaNetX MNXR97682.
- behenic acid + 2 H+ + 3 NADPH + 3 O2 => 4 H2O + 3 NADP+ + docosanedioic acid in the endoplasmic reticulum. Fatty Acid Omega Oxidation by Hydroxylases (C22->C22Dc), Endoplasmatic Reticulum (EC 1.14.14.-), encoded by CYP4F2 and CYP4F3. PMID 15716582, 19783438. MetaNetX MNXR157397.
- docosanedioic acid [endoplasmic reticulum] <=> docosanedioic acid [cytosol]. Transport of Docosanedioic Acid by Diffusion, no gene assigned. PMID 10331655, 11478366. MetaNetX MNXR155973.
- docosanedioic acid [cytosol] <=> docosanedioic acid [extracellular]. Excretion of Docosanedioic Acid, no gene assigned. PMID 15716582. MetaNetX MNXR155973.
- behenic acid + H+ + NADPH + O2 => H2O + NADP+ + 22-hydroxydocosanoic acid in the endoplasmic reticulum. Fatty Acid Omega Oxidation (C22->W-Ohc22), Endoplasmatic Reticulum (EC 1.14.14.-), encoded by CYP4F2 and CYP4F3. PMID 15716582, 19783438. KEGG R09454; MetaNetX MNXR112877.
- 22-hydroxydocosanoic acid [endoplasmic reticulum] <=> 22-hydroxydocosanoic acid [cytosol]. Transport of W-Hydroxydocosanoic Acid by Diffusion, no gene assigned. PMID 10331655, 11478366. MetaNetX MNXR160177.
- H2O + 2 NAD+ + 22-hydroxydocosanoic acid => 3 H+ + 2 NADH + docosanedioic acid in the cytosol. Fatty Acid Omega Oxidation (W-Ohc22->C22Dc), encoded by ALDH3A2 and ADH5. PMID 15716582. MetaNetX MNXR157417.
- (2E)-decenoyl-CoA + CoA + H2O + NAD+ => acetyl-CoA + H+ + NADH + octanoyl-CoA in the peroxisome. Fatty Acid Beta Oxidation (C10:1->C8:0), Peroxisomal, encoded by ACAA1 and EHHADH and HSD17B4. PMID 20558530. MetaNetX MNXR157316.
- (2E)-dodecenoyl-CoA + CoA + H2O + NAD+ => acetyl-CoA + decanoyl-CoA + H+ + NADH in the peroxisome. Fatty Acid Beta Xoidation (C12:1->C10), Peroxisomal, encoded by ACAA1 and EHHADH and HSD17B4. PMID 10709653, 11296696, 11330072, 16766224. MetaNetX MNXR157327.
- CoA + FAD + H2O + NAD+ + palmitoyl-CoA => acetyl-CoA + FADH2 + H+ + myristoyl-CoA + NADH in the mitochondria. Fatty Acid Beta Oxidation (C16->C14), Mitochondrial, encoded by ACADVL and HADHA and HADHB. PMID 20195903, 20490924, 17143551. MetaNetX MNXR99295.
- 6 CoA + 6 FAD + 6 H2O + myristoyl-CoA + 6 NAD+ => 7 acetyl-CoA + 6 FADH2 + 6 H+ + 6 NADH in the mitochondria. Beta Oxidation of Long Chain Fatty Acid (EC 1.3.8.7), encoded by ACADM or ACADS. PMID 2565344. MetaNetX MNXR99281.
- myristoyl-CoA + NADP+ <=> (2E)-tetradecenoyl-CoA + H+ + NADPH in the mitochondria. trans-tetradec-2-enoyl-CoA reductase (EC 1.3.1.38), encoded by MECR. PMID 12654921. Rhea 44968; KEGG R03989; MetaNetX MNXR105364.
- CoA + FAD + H2O + myristoyl-CoA + NAD+ => acetyl-CoA + FADH2 + H+ + lauroyl-CoA + NADH in the mitochondria. Fatty Acid Beta Oxidation (C14->C12), Mitochondrial, encoded by ACADVL and HADHA and HADHB. PMID 20195903, 20490924, 17143551. MetaNetX MNXR99282.
- lauroyl-CoA + NADP+ <=> (2E)-dodecenoyl-CoA + H+ + NADPH in the mitochondria. trans-dodec-2-enoyl-CoA reductase (EC 1.3.1.38), encoded by MECR. PMID 12654921. Rhea 44964; KEGG R03856; MetaNetX MNXR190551.
- CoA + FAD + H2O + lauroyl-CoA + NAD+ => acetyl-CoA + decanoyl-CoA + FADH2 + H+ + NADH in the mitochondria. Fatty Acid Beta Oxidation (C12->C10), Mitochondrial, encoded by ACADM and ECHS1 and HADH and ACAA2. PMID 20195903, 20490924, 17143551. MetaNetX MNXR99273.
- decanoyl-CoA + NADP+ <=> (2E)-decenoyl-CoA + H+ + NADPH in the mitochondria. trans-dec-2-enoyl-CoA reductase (EC 1.3.1.38), encoded by MECR. PMID 12654921. Rhea 44963, 44960; KEGG R04753; MetaNetX MNXR148962.
- FAD + H2O + lauroyl-CoA => (S)-3-hydroxydodecanoyl-CoA + FADH2 in the mitochondria. Fatty Acid Beta Oxidation (C12->Ohc12), Mitochondrial, encoded by ACADM and ECHS1. PMID 1730577. MetaNetX MNXR157331.
- (S)-3-hydroxydodecanoyl-CoA [mitochondria] <=> (S)-3-hydroxydodecanoyl-CoA [cytosol]. diazepam binding inhibitor, acyl-CoA binding protein, encoded by DBI. PMID 20511713, 11859412, 16908521, 8001684. MetaNetX MNXR188225.
- FAD + H2O + myristoyl-CoA => (S)-3-hydroxytetradecanoyl-CoA + FADH2 in the mitochondria. Fatty Acid Beta Oxidation (C14->C14Oh), Mitochondrial, encoded by ACADVL and HADHA. PMID 11427448. MetaNetX MNXR157344.
- (S)-3-hydroxytetradecanoyl-CoA [mitochondria] <=> (S)-3-hydroxytetradecanoyl-CoA [cytosol]. diazepam binding inhibitor, acyl-CoA binding protein, encoded by DBI. PMID 20511713, 11859412, 16908521, 8001684. MetaNetX MNXR188243.
- FAD + H2O + palmitoyl-CoA => FADH2 + 3-hydroxyhexadecanoyl-CoA in the mitochondria. Fatty Acid Beta Oxidation (C16->C16Oh), Mitochondrial, encoded by ACADVL and HADHA. PMID 9510849, 10657369. MetaNetX MNXR204766.
- 3-hydroxyhexadecanoyl-CoA [mitochondria] <=> 3-hydroxyhexadecanoyl-CoA [cytosol]. Transport of 3-Hydroxyhexadecanoylcoa from Mitochondria into the Cytosol, encoded by DBI. PMID 20511713, 11859412, 16908521, 8001684. MetaNetX MNXR188228.
- H+ + NADPH + O2 + palmitate => 16-hydroxyhexadecanoic acid + H2O + NADP+ in the endoplasmic reticulum. Fatty Acid Omega Oxidation (C16->W-Ohc16), Endoplasmatic Reticulum (EC 1.14.14.-), encoded by CYP4F2 and CYP4F3. PMID 4703570, 9827430, 15060085. MetaNetX MNXR99233.
- 16-hydroxyhexadecanoic acid [endoplasmic reticulum] <=> 16-hydroxyhexadecanoic acid [cytosol]. Transport of W-Hydroxypalmitic Acid by Diffusion, no gene assigned. PMID 10331655, 11478366. MetaNetX MNXR105220.
- 16-hydroxyhexadecanoic acid + H2O + 2 NAD+ => 3 H+ + 2 NADH + Hexadecanediocacid in the cytosol. Fatty Acid Omega Oxidation (W-Ohc16->C16Dc), encoded by ALDH3A2 and ADH5. PMID 15060085, 4062873. MetaNetX MNXR157416.
- Hexadecanediocacid [cytosol] <=> Hexadecanediocacid [endoplasmic reticulum]. Transport of Hexadecanedioc Acid by Diffusion, no gene assigned. PMID 10331655, 11478366. MetaNetX MNXR156818.
- ATP + CoA + Hexadecanediocacid => AMP + PPi + hexadecanedioyl-CoA in the endoplasmic reticulum. Fatty Acid Activation (C16Dc), Endoplasmatic Reticulum (EC 6.2.1.3), encoded by ACSL5. PMID 15060085, 4062873. Rhea 40295; MetaNetX MNXR190350.
- hexadecanedioyl-CoA [endoplasmic reticulum] <=> hexadecanedioyl-CoA [cytosol]. Transport of Hexadecanedioyl Coa, encoded by DBI. PMID 20511713, 11859412, 16908521, 8001684. MetaNetX MNXR158156.
- hexadecanedioyl-CoA [endoplasmic reticulum] => hexadecanedioyl-CoA [peroxisome]. Transport of Hexadecanedioyl Coa, encoded by DBI. PMID 20511713, 11859412, 16908521, 8001684. MetaNetX MNXR158156.
- CoA + FAD + H2O + NAD+ + hexadecanedioyl-CoA => acetyl-CoA + FADH2 + H+ + NADH + tetradecanedioyl-CoA in the peroxisome. Fatty Acid Beta Oxidation (C16Dc->C14Dc), Peroxisomal, encoded by ACAA1 and EHHADH and HSD17B4 and ACOX1. PMID 15060085, 9827430.
- CoA + FAD + H2O + NAD+ + tetradecanedioyl-CoA => acetyl-CoA + FADH2 + H+ + NADH + dodecanedioyl-CoA in the peroxisome. Fatty Acid Beta Oxidation (C14Dc->C12Dc), Peroxisomal, encoded by ACAA1 and EHHADH and HSD17B4 and ACOX1. PMID 15060085, 9827430, 12651823.
- H2O + dodecanedioyl-CoA => CoA + H+ + dodecanedioic acid in the peroxisome. Thioesterification of dodecanedioyl-CoA for Release into Cytosol (EC 3.1.2.-), encoded by ACOT8. PMID 15007068, 18538142, 16141203. Rhea 40595; MetaNetX MNXR190356.
- dodecanedioic acid [peroxisome] <=> dodecanedioic acid [cytosol]. Transport of dodecanedioic acid by Diffusion, encoded by PXMP2. PMID 20086080, 16829065, 19801636, 10446294, 19352492. MetaNetX MNXR154976. PXMP2 forms a non-selective pore in the peroxisomal membrane; Pxmp2-/- mice keep part of this permeability (PMID:19352492)
- ATP + CoA + dodecanedioic acid => AMP + PPi + dodecanedioyl-CoA in the cytosol. Activation of dodecanedioic acid, no gene assigned. PMID 16103133. Rhea 40239; MetaNetX MNXR190346.
- CoA + FAD + H2O + NAD+ + dodecanedioyl-CoA => acetyl-CoA + FADH2 + H+ + NADH + sebacoyl-CoA in the peroxisome. Fatty Acid Beta Oxidation (C12Dc->C10Dc), Peroxisomal, encoded by ACAA1 and EHHADH and HSD17B4 and ACOX1. PMID 15060085, 9827430, 20543534.
- CoA + FAD + H2O + NAD+ + sebacoyl-CoA => acetyl-CoA + FADH2 + H+ + NADH + suberyl-CoA in the peroxisome. Fatty Acid Beta Oxidation (C10Dc->C8Dc), encoded by ACAA1 and EHHADH and HSD17B4 and ACOX1. PMID 15060085, 9827430.
- CoA + FAD + H2O + NAD+ + suberyl-CoA => acetyl-CoA + FADH2 + H+ + NADH + adipoyl-CoA in the peroxisome. Fatty Acid Beta Oxidation (C8Dc->C6Dc), Peroxisomal, encoded by ACAA1 and EHHADH and HSD17B4 and ACOX1. PMID 15060085, 9827430.
- L-carnitine + adipoyl-CoA <=> CoA + Adipoyl Carnitine in the peroxisome. Production of Adipoyl Carnitine (EC 2.3.1.137), encoded by CROT. PMID 15060085, 18264800, 20560540. MetaNetX MNXR95475.
- H2O + adipoyl-CoA => CoA + H+ + adipic acid in the peroxisome. Thioesterification of adipoyl-CoA for Release into Cytosol (EC 3.1.2.-), encoded by ACOT8. PMID 15007068, 18538142, 16141203. Rhea 40583; MetaNetX MNXR190603.
- adipic acid [peroxisome] <=> adipic acid [cytosol]. Transport into Cytosol (Diffusion), encoded by PXMP2. PMID 20086080, 16829065, 19801636, 10446294, 19352492. MetaNetX MNXR95474. PXMP2 forms a non-selective pore in the peroxisomal membrane; Pxmp2-/- mice keep part of this permeability (PMID:19352492)
- ATP + CoA + adipic acid => AMP + PPi + adipoyl-CoA in the cytosol. Activation of adipic acid for Formation of Adipoyl Carnitine, no gene assigned. PMID 16103133. KEGG R06944; MetaNetX MNXR190601.
- CoA + FAD + H2O + NAD+ + adipoyl-CoA => acetyl-CoA + FADH2 + H+ + NADH + succinyl-CoA in the peroxisome. Fatty Acid Beta Oxidation (C6Dc->C4Dc), Peroxisomal, encoded by (ACOX1 or ACOX3) and (EHHADH or HSD17B4) and (ACAA1 or SCP2). PMID 15060085, 9827430.
- L-carnitine + succinyl-CoA <=> CoA + Succinyl Carnitine in the peroxisome. Production of Succinyl Carnitine (EC 2.3.1.137), encoded by CROT. PMID 15060085, 18264800, 20560540. MetaNetX MNXR104616.
- H2O + succinyl-CoA => CoA + H+ + succinate in the peroxisome. thioesterification of succinyl-CoA for release into cytosol (EC 3.1.2.-), encoded by ACOT8 or ACOT4. PMID 15007068, 18538142, 16141203. Rhea 11517, 11516; KEGG R00407; MetaNetX MNXR188876.
- FAD + H2O + adipoyl-CoA => FADH2 + 3-hydroxy-adipoyl-CoA in the peroxisome. Formation of 3-Hydroxy-Adipoyl Coa (EC 1.3.3.6, 4.2.1.17), encoded by (EHHADH and ACOX1) or (ECH1 and ACOX1). PMID 2739576. https://www.springer.com/gp/book/9789400957800
- H2O + 3-hydroxy-adipoyl-CoA => CoA + H+ + 3-Hydroxy-Adipate in the peroxisome. Formation of 3-Hydroxy-Adipate, no gene assigned. PMID 2739576. https://www.springer.com/gp/book/9789400957800
- H2O + suberyl-CoA => CoA + H+ + suberic acid in the peroxisome. Thioesterification of suberyl-CoA for Release into Cytosol (EC 3.1.2.-), encoded by ACOT8. PMID 15007068, 18538142, 16141203. Rhea 40587; MetaNetX MNXR188828.
- suberic acid [peroxisome] <=> suberic acid [cytosol]. Transport of suberic acid into Cytosol (Diffusion), encoded by PXMP2. PMID 20086080, 16829065, 19801636, 10446294, 19352492. MetaNetX MNXR104609. PXMP2 forms a non-selective pore in the peroxisomal membrane; Pxmp2-/- mice keep part of this permeability (PMID:19352492)
- ATP + CoA + suberic acid => AMP + PPi + suberyl-CoA in the cytosol. Activation of suberic acid for Formation of Suberyl Carnitine, no gene assigned. PMID 16103133. Rhea 49600; MetaNetX MNXR188874.
- L-carnitine + suberyl-CoA <=> CoA + Suberyl Carnitine in the peroxisome. Production of Suberyl Carnitine (EC 2.3.1.137), encoded by CROT. PMID 15060085, 18264800, 20560540. MetaNetX MNXR96430.
- FAD + H2O + suberyl-CoA => FADH2 + 3-hydoxy-suberyl-CoA in the peroxisome. Formation of 3-Hydoxy-Suberyl Coa (EC 1.3.3.6, 4.2.1.17), encoded by (ACOX1 or ACOX3) and (EHHADH or HSD17B4).
- H2O + 3-hydoxy-suberyl-CoA => CoA + H+ + 3-hydoxy-suberic acid in the peroxisome. Formation of 3-hydoxy-suberic acid, no gene assigned.
- L-carnitine + sebacoyl-CoA <=> CoA + Sebacoyl Carnitine in the peroxisome. Production of Sebacoyl Carnitine (EC 2.3.1.137), encoded by CROT. PMID 15060085, 18264800, 20560540. MetaNetX MNXR96375.
- H2O + sebacoyl-CoA => CoA + H+ + sebacic acid in the peroxisome. Thioesterification of Sebacoylcoa for Release into Cytosol (EC 3.1.2.-), encoded by ACOT8. PMID 15007068, 18538142, 16141203. Rhea 40591; MetaNetX MNXR104307.
- FAD + H2O + sebacoyl-CoA => FADH2 + 3-hydroxy-sebacoyl-CoA in the peroxisome. Formation of 3-Hydroxy-Sebacoyl Coa (EC 1.3.3.6, 4.2.1.17), encoded by (EHHADH and ACOX1) or (ECH1 and ACOX1). PMID 8295400, 14708889, 1444166.
- H2O + 3-hydroxy-sebacoyl-CoA => CoA + H+ + 3-hydroxy-sebacic acid in the peroxisome. Formation of 3-hydroxy-sebacic acid, no gene assigned. PMID 8295400, 14708889, 1444166. MetaNetX MNXR203985.
- L-carnitine + dodecanedioyl-CoA <=> CoA + Dodecanedioyl Carnitine in the peroxisome. Production of Dodecanedioyl Carnitine (EC 2.3.1.137), encoded by CROT. PMID 15060085, 18264800, 20560540.
- CoA + FAD + H2O + heptadecanoyl-CoA + NAD+ => acetyl-CoA + FADH2 + H+ + NADH + pentadecanoyl-CoA in the mitochondria. Fatty Acid Beta Oxidation (C17->C15), Mitochondrial, encoded by ACADVL and HADHA and HADHB. PMID 18391478. MetaNetX MNXR99311.
- 6 CoA + 6 FAD + 6 H2O + 6 NAD+ + pentadecanoyl-CoA => 6 acetyl-CoA + 6 FADH2 + 6 H+ + 6 NADH + propanoyl-CoA in the mitochondria. Beta Oxidation of Long Chain Fatty Acid (Odd Chain) (EC 1.3.8.7), encoded by ACADM or ACADS. PMID 2565344. MetaNetX MNXR99291.
- CoA + FAD + H2O + NAD+ + pentadecanoyl-CoA => acetyl-CoA + FADH2 + H+ + NADH + tridecanoyl-CoA in the mitochondria. Fatty Acid Beta Oxidation (C15->C13), Mitochondrial, encoded by ACADVL and HADHA and HADHB. PMID 18391478.
- CoA + FAD + H2O + NAD+ + tridecanoyl-CoA => acetyl-CoA + FADH2 + H+ + NADH + undecanoyl-CoA in the mitochondria. Fatty Acid Beta Oxidation (C13->C11), Mitochondrial, encoded by ACADVL and HADHA and HADHB. PMID 18391478. MetaNetX MNXR157335.
- CoA + FAD + H2O + NAD+ + undecanoyl-CoA => acetyl-CoA + FADH2 + H+ + NADH + nonanoyl-CoA in the mitochondria. Fatty Acid Beta Oxidation (C11->C9), Mitochondrial, encoded by ACADM and ECHS1 and HADH and ACAA2. PMID 18391478. MetaNetX MNXR157325.
- CoA + FAD + H2O + NAD+ + nonanoyl-CoA => acetyl-CoA + FADH2 + H+ + heptanoyl-CoA + NADH in the mitochondria. Fatty Acid Beta Oxidation (C9->C7), Mitochondrial, encoded by ACADM and ECHS1 and HADH and ACAA2. PMID 18391478. MetaNetX MNXR157415.
- CoA + FAD + H2O + heptanoyl-CoA + NAD+ => acetyl-CoA + FADH2 + H+ + NADH + pentanoyl-CoA in the mitochondria. Fatty Acid Beta Oxidation (C7->C5), Mitochondrial, encoded by ACADM and ECHS1 and HADH and ACAA2. PMID 18391478. MetaNetX MNXR157409.
- CoA + FAD + H2O + NAD+ + pentanoyl-CoA => acetyl-CoA + FADH2 + H+ + NADH + propanoyl-CoA in the mitochondria. Fatty Acid Beta Oxidation (C5->C3), Mitochondrial, encoded by ACADS and ECHS1 and HADH and ACAA2. PMID 10200137. MetaNetX MNXR157401.
- (4Z,7Z,10Z,13Z,16Z)-docosapentaenoyl-CoA + FAD => FADH2 + 2,4,7,10,13,16-docosahexenoyl-CoA in the mitochondria. Fatty Acid Beta Oxidation (C22:5->C22:6), Mitochondrial (EC 1.3.8.-), encoded by ACADVL. PMID 17374501. MetaNetX MNXR157388.
- H+ + NADPH + 2,4,7,10,13,16-docosahexenoyl-CoA => NADP+ + 3,7,10,13,16-docosapentenoyl-CoA in the mitochondria. Fatty Acid Beta Oxidation (C22:6->C22:5), Mitochondrial (EC 1.3.1.124), encoded by DECR1. PMID 7818482. MetaNetX MNXR157392.
- 3,7,10,13,16-docosapentenoyl-CoA => (2E,7Z,10Z,13Z,16Z)-docosapentaenoyl-CoA in the mitochondria. Isomerization (C22:5), Mitochondrial (EC 5.3.3.8), encoded by ECI1. PMID 15351645. MetaNetX MNXR157390.
- (2E,7Z,10Z,13Z,16Z)-docosapentaenoyl-CoA + CoA + H2O + NAD+ => acetyl-CoA + arachidonoyl-CoA + H+ + NADH in the mitochondria. Fatty Acid Beta Oxidation (C22:5->C20:4), Mitochondrial, encoded by HADHA and HADHB. PMID 20195903, 20490924, 17143551. MetaNetX MNXR157387.
- (4Z,7Z,10Z,13Z,16Z,19Z)-docosahexaenoyl-CoA + FAD => FADH2 + 2,4,7,10,13,16,19-docosaheptenoyl-CoA in the mitochondria. Fatty Acid Beta Oxidation (C22:6->C22:7), Mitochondrial (EC 1.3.8.-), encoded by ACADVL. PMID 17374501. MetaNetX MNXR204790.
- H+ + NADPH + 2,4,7,10,13,16,19-docosaheptenoyl-CoA => NADP+ + 3,7,10,13,16,19-docosahexenoyl-CoA in the mitochondria. Fatty Acid Beta Oxidation (C22:7->C22:6), Mitochondrial (EC 1.3.1.124), encoded by DECR1. PMID 7818482. MetaNetX MNXR204791.
- 3,7,10,13,16,19-docosahexenoyl-CoA => 2,7,10,13,16,19-docosahexenoyl-CoA in the mitochondria. Isomerization (C22:6), Mitochondrial (EC 5.3.3.8), encoded by ECI1. PMID 15351645. MetaNetX MNXR157394.
- CoA + H2O + NAD+ + 2,7,10,13,16,19-docosahexenoyl-CoA => (5Z,8Z,11Z,14Z,17Z)-eicosapentaenoyl-CoA + acetyl-CoA + H+ + NADH in the mitochondria. Fatty Acid Beta Oxidation (C22:6->C20:5), Mitochondrial, encoded by ACADVL and HADHA and HADHB. PMID 20195903, 20490924, 17143551. MetaNetX MNXR157391.
- (15Z)-tetracosenoyl-CoA + CoA + FAD + H2O + NAD+ => acetyl-CoA + FADH2 + H+ + NADH + 13-docosenoyl-CoA in the peroxisome. Fatty Acid Beta Oxidation (C24:1->C22:1), Peroxisomal, encoded by ACAA1 and EHHADH and HSD17B4 and ACOX1. PMID 20626744.
- CoA + FAD + H2O + NAD+ + 13-docosenoyl-CoA => acetyl-CoA + FADH2 + H+ + NADH + 11-eicosenoyl-CoA in the peroxisome. Fatty Acid Beta Oxidation (C22:1->C20:1), Peroxisomal, encoded by ACAA1 and EHHADH and HSD17B4 and ACOX1. PMID 20626744.
- CoA + FAD + H2O + NAD+ + 11-eicosenoyl-CoA => acetyl-CoA + FADH2 + H+ + NADH + 9-octadecenoyl-CoA in the peroxisome. Fatty Acid Beta Xoidation (C20:1->C18:1), Peroxisomal, encoded by ACAA1 and EHHADH and HSD17B4 and ACOX1. PMID 20626744, 3821403.
- CoA + FAD + H2O + NAD+ + 9-octadecenoyl-CoA => 7-hexadecenoyl-CoA + acetyl-CoA + FADH2 + H+ + NADH in the peroxisome. Fatty Acid Beta Xoidation (C18:1->C16:1), Peroxisomal, encoded by ACAA1 and EHHADH and HSD17B4 and ACOX1. PMID 10709653, 11296696, 11330072, 16766224, 3821403.
- 7-hexadecenoyl-CoA + CoA + FAD + H2O + NAD+ => 5-tetradecenoyl-CoA + acetyl-CoA + FADH2 + H+ + NADH in the peroxisome. Fatty Acid Beta Xoidation (C16:1->C14:1), Peroxisomal, encoded by ACAA1 and EHHADH and HSD17B4 and ACOX1. PMID 10709653, 11296696, 11330072, 16766224.
- 5-tetradecenoyl-CoA + CoA + FAD + H2O + NAD+ => (3Z)-dodecenoyl-CoA + acetyl-CoA + FADH2 + H+ + NADH in the peroxisome. Fatty Acid Beta Xoidation (C14:1->C12:1), Peroxisomal, encoded by ACAA1 and EHHADH and HSD17B4 and ACOX1. PMID 10709653, 11296696, 11330072, 16766224.
- 3-methylcrotonyl-CoA + H2O => 3-hydroxyisovaleryl-CoA in the mitochondria. Fatty Acid Beta Oxidation (C5->C5Oh), Mitochondrial (EC 4.2.1.-), encoded by AUH. PMID 8582058. Rhea 31081, 31079; KEGG R04137; MetaNetX MNXR190216.
- 3-hydroxyisovaleryl-CoA [mitochondria] <=> 3-hydroxyisovaleryl-CoA [cytosol]. Transport of 3-Hydroxyisovalerylcoa from Mitochondria into the Cytosol, encoded by DBI. PMID 20511713, 11859412, 16908521, 8001684. MetaNetX MNXR158232.
- CoA + FAD + H2O + NAD+ + 4,8-dimethylnonanoyl-CoA => acetyl-CoA + FADH2 + H+ + NADH + 2,6-dimethylheptanoyl-CoA in the mitochondria. Fatty Acid Beta Oxidation (C9Br->C7Br), Mitochondrial, encoded by ACADM. PMID 9469587, 9714723, 11591435. MetaNetX MNXR99272.
- (6Z,9Z)-octadecadienoyl-CoA + CoA + FAD + H2O + NAD+ => acetyl-CoA + FADH2 + H+ + NADH + trans7,10-hexadecadienoyl-CoA in the mitochondria. Fatty Acid Beta Oxidation Trans (C18:2->C16:2), Mitochondrial, encoded by ACADVL and HADHA and HADHB. PMID 20195903, 20490924, 17143551.
- FAD + H2O + trans7,10-hexadecadienoyl-CoA => FADH2 + 3-hydroxy trans7,10-hexadecadienoyl-CoA in the mitochondria. Fatty Acid Beta Oxidation (C16:2->C16:2Oh), Mitochondrial, encoded by ACADVL and HADHA. PMID 21281499.
- 3-hydroxy trans7,10-hexadecadienoyl-CoA [mitochondria] <=> 3-hydroxy trans7,10-hexadecadienoyl-CoA [cytosol]. diazepam binding inhibitor, acyl-CoA binding protein, encoded by DBI. PMID 20511713, 11859412, 16908521, 8001684. MetaNetX MNXR155000.
- CoA + FAD + H2O + NAD+ + trans7,10-hexadecadienoyl-CoA => acetyl-CoA + FADH2 + H+ + NADH + trans5,8tetradecadienoyl-CoA in the mitochondria. Fatty Acid Beta Oxidation Trans (C16:2->C14:2), Mitochondrial, encoded by ACADVL and HADHA and HADHB. PMID 20195903, 20490924, 17143551.
- FAD + H2O + trans5,8tetradecadienoyl-CoA => FADH2 + 3-hydroxy trans5,8tetradecadienoyl-CoA in the mitochondria. Fatty Acid Beta Oxidation (C14:2->C14:2Oh), Mitochondrial, encoded by ACADVL and HADHA. PMID 21281499. MetaNetX MNXR157341.
- 3-hydroxy trans5,8tetradecadienoyl-CoA [mitochondria] <=> 3-hydroxy trans5,8tetradecadienoyl-CoA [cytosol]. diazepam binding inhibitor, acyl-CoA binding protein, encoded by DBI. PMID 20511713, 11859412, 16908521, 8001684. MetaNetX MNXR154983.
- CoA + FAD + H2O + NAD+ + trans5,8tetradecadienoyl-CoA => acetyl-CoA + FADH2 + H+ + NADH + trans3,6dodecadienoyl-CoA in the mitochondria. Fatty Acid Beta Oxidation Trans (C14:2->C12:2), Mitochondrial, encoded by ACADVL and HADHA and HADHB. PMID 20195903, 20490924, 17143551.
- trans3,6dodecadienoyl-CoA => trans2,6dodecadienoyl-CoA in the mitochondria. Isomerization Trans (C12:2), Mitochondrial (EC 5.3.3.8), encoded by ECI1. PMID 15351645.
- CoA + H2O + NAD+ + trans2,6dodecadienoyl-CoA => acetyl-CoA + H+ + NADH + trans4decenoyl-CoA in the mitochondria. Fatty Acid Beta Oxidation Trans (C12:2->C10:1), Mitochondrial, encoded by ECHS1 and HADH and ACAA2. PMID 20195903, 20490924, 17143551. MetaNetX MNXR157420.
- FAD + trans4decenoyl-CoA => FADH2 + cis2trans4decadienoyl-CoA in the mitochondria. Fatty Acid Beta Oxidation Trans (C10:1->C10:2), Mitochondrial (EC 1.3.8.7), encoded by ACADM. PMID 15337167.
- H+ + NADPH + cis2trans4decadienoyl-CoA => NADP+ + trans-3-decenoyl-CoA in the mitochondria. Fatty Acid Beta Oxidation Trans (C10:2->C10:1), Mitochondrial (EC 1.3.1.124), encoded by DECR1. PMID 7818482. MetaNetX MNXR204731.
- H2O + trans7,10-hexadecadienoyl-CoA => CoA + H+ + 7Z,10Z-hexadecadienoic acid in the mitochondria. Hydrolysis of Trans7, 10-Hexadecadienoylcoa to 7Z, 10Z-Hexadecadienoic Acid (EC 3.1.2.2), encoded by ACOT7 or ACOT8 or ACOT13 or ACOT2. PMID 11755680.
- glutaryl-CoA [mitochondria] <=> glutaryl-CoA [cytosol]. transport of glutaryl-CoA from mitochondria into cytosol, encoded by DBI. PMID 20511713, 11859412, 16908521, 8001684. MetaNetX MNXR157834.
- (S)-hydroxydecanoyl-CoA [mitochondria] <=> (S)-hydroxydecanoyl-CoA [cytosol]. transport of (S)-3-hydroxydecanoyl-CoA from mitochondria into the cytosol, encoded by DBI. PMID 20511713, 11859412, 16908521, 8001684. MetaNetX MNXR188221.
- isovaleryl-CoA [mitochondria] => isovaleryl-CoA [cytosol]. transport of isovaleryl-CoA from mitochondria into cytosol, encoded by DBI. PMID 20511713, 11859412, 16908521, 8001684. MetaNetX MNXR100894.
- ATP [cytosol] + cis-vaccenic acid [extracellular] + CoA [cytosol] => AMP [cytosol] + PPi [cytosol] + 11-octadecenoyl-CoA [cytosol]. Uptake of Vaccenic Acid, encoded by SLC27A5 or SLC27A6 or SLC27A1 or SLC27A2 or SLC27A3 or SLC27A4. PMID 16868315, 17901542, 16357361, 17495600. MetaNetX MNXR144145.
- ATP + CoA + succinate => AMP + PPi + succinyl-CoA in the cytosol. Activation of Succinate, no gene assigned. PMID 16103133. MetaNetX MNXR162795.
- H2O + tetradecadienoyl-CoA => CoA + H+ + cia-5,8, tetradecadienoic acid in the cytosol. Hydrolysis of tetradecadienoyl-CoA to Cis-5, 8-Tetradecadienoic Acid (EC 3.1.2.2), no gene assigned.
- H2O + tetradecenoyl-CoA (N-C14:1) => (9E)-tetradecenoic acid + CoA + H+ in the cytosol. hydrolysis of fatty acyl-CoA (14:1) (EC 3.1.2.2), encoded by ACOT1.
- H2O + hexanoyl-CoA => CoA + H+ + hexanoic acid in the cytosol. Hexanoyl-CoA hydrolase (EC 3.1.2.2), encoded by ACOT12. PMID 8371066. Rhea 40115; MetaNetX MNXR190992. https://www.springer.com/gp/book/9789400957800
- H+ + hexanoic acid + NADPH + O2 => H2O + NADP+ + 5-hydroxyhexanoic acid in the cytosol. Formation of 5-Hydroxy-Hexanoate, no gene assigned. PMID 8371066. MetaNetX MNXR154071. https://www.springer.com/gp/book/9789400957800
- H+ + NADPH + O2 + octanoic acid => H2O + NADP+ + 7-Hydroxy-Octanoate in the cytosol. Formation of 7-Hydroxy-Octanoate, no gene assigned. PMID 8799296, 2094705. MetaNetX MNXR154139.
- butyryl-CoA + CO2 => H+ + ethylmalonyl-CoA in the cytosol. Formation of Ethylmalonyl Coa, no gene assigned. PMID 500826, 8283379, 22133302, 8725270. Rhea 32131; KEGG R09958; MetaNetX MNXR173886.
- H2O + ethylmalonyl-CoA => CoA + H+ + ethylmalonic acid in the cytosol. Formation of ethylmalonic acid, no gene assigned. PMID 500826, 8283379, 22133302, 8725270. MetaNetX MNXR156284.
- ethylmalonyl-CoA => methyl-succinyl-CoA in the cytosol. Formation of Methyl-Succinyl Coa (EC 1.1.1.27), no gene assigned. PMID 8799296, 2094705. MetaNetX MNXR190382.
- H2O + methyl-succinyl-CoA => CoA + H+ + Methyl-Succinate in the cytosol. Formation of Methyl-Succinate, no gene assigned. PMID 8799296, 2094705. MetaNetX MNXR159599.
- FAD + heptadecanoyl-CoA => FADH2 + trans-delta-2-heptadecanoyl-CoA in the mitochondria. Dehydrogenation of Heptadecanoyl Coa (EC 1.3.8.8), encoded by ACADL. Harpers illustrated Biochemistry (2009) 28th edition ISBN:9781282335806
- H2O + trans-delta-2-heptadecanoyl-CoA => CoA + H+ + trans-delta-2-heptadecanoic acid in the mitochondria. Hydrolysis of Heptadecenoyl Coa (EC 3.1.2.2), encoded by ACOT7 or ACOT8 or ACOT13 or ACOT2. PMID 11755680.
- H2O + trans,cis,cis-2,11,14-eicosatrienoyl-CoA => CoA + H+ + trans,cis,cis-2,11,14-eicosatrienoic acid in the cytosol. acyl-CoA thioesterase (trans,cis,cis-2,11,14...) (EC 3.1.2.2), encoded by ACOT7 or ACOT13 or ACOT11 or ACOT1. PMID 11755680.

Subsystem: Fatty acid oxidation